One subsystem of The Consensus Genome-Scale Metabolic Model of Yeast (SystemsBioinformatics/pub-data), a genome-scale metabolic model of Saccharomyces cerevisiae S288C: 26 reactions and 24 genes.

- CMP + H2O -> cytidine + phosphate in the cytoplasm. 5'-nucleotidase (CMP) (EC 3.1.3.-), encoded by PHM8 or SDT1.
- H2O + IMP -> inosine + phosphate in the cytoplasm. 5'-nucleotidase (IMP) (EC 3.1.3.99), encoded by ISN1.
- inosine + phosphate <-> alpha-D-ribose 1-phosphate(2-) + hypoxanthine in the cytoplasm. inosine phosphorylase (EC 2.4.2.1), encoded by PNP1.
- guanosine + phosphate <-> alpha-D-ribose 1-phosphate(2-) + guanine in the cytoplasm. guanosine phosphorylase (EC 2.4.2.1), encoded by PNP1.
- H2O + UMP -> phosphate + uridine in the cytoplasm. 5'-nucleotidase (UMP) (EC 3.1.3.-), encoded by PHM8 or SDT1.
- H2O + uridine -> D-ribose + uracil in the cytoplasm. uridine hydrolase (EC 3.2.2.3), encoded by URH1.
- H2O + NAD -> AMP + 2 H+ + NMN in the peroxisome. NAD diphosphatase (EC 3.6.1.22), encoded by NPY1.
- ATP + NAD -> ADP + H+ + NADP(+) in the cytoplasm. NAD kinase (EC 2.7.1.23, 2.7.1.86), encoded by YEF1 or UTR1.
- H2O + NADP(+) + succinic semialdehyde -> 2 H+ + NADPH + succinate in the cytoplasm. succinate-semialdehyde dehydrogenase (NADP) (EC 1.2.1.16), encoded by UGA2.
- ATP + NAD -> ADP + H+ + NADP(+) in the mitochondrion. NAD kinase (EC 2.7.1.23, 2.7.1.86), encoded by YEF1 or UTR1 or POS5.
- H2O + NAD -> ADP-ribose + H+ + nicotinamide in the nucleus. NAD nucleosidase nuclear (EC 3.5.1.-), encoded by SIR2 or HST4 or HST1 or HST3 or HST2.
- ATP + deamido-NAD(+) + H2O + L-glutamine <-> AMP + diphosphate + H+ + L-glutamate + NAD in the nucleus. NAD synthase (EC 6.3.5.1), encoded by QNS1.
- ATP + NADH -> ADP + H+ + NADPH in the cytoplasm. NADH kinase (EC 2.7.1.23, 2.7.1.86), encoded by YEF1 or UTR1.
- ATP + NADH -> ADP + H+ + NADPH in the mitochondrion. NADH kinase mitochondrial (EC 2.7.1.23, 2.7.1.86), encoded by YEF1 or UTR1 or POS5.
- ATP + H+ + nicotinate + PRPP -> ADP + diphosphate + nicotinic acid D-ribonucleotide + phosphate in the mitochondrion. NAPRtase (EC 6.3.4.21), encoded by NPT1.
- ATP + H+ + NMN -> diphosphate + NAD in the nucleus. nicotinamide-nucleotide adenylyltransferase (EC 2.7.7.1, 2.7.7.18), encoded by NMA2 or NMA1.
- 2 H+ + PRPP + quinolinate -> CO2 + diphosphate + nicotinic acid D-ribonucleotide in the cytoplasm. nicotinate-nucleotide diphosphorylase (carboxylating) (EC 2.4.2.19), encoded by BNA6.
- ATP + H+ + nicotinic acid D-ribonucleotide -> deamido-NAD(+) + diphosphate in the cytoplasm. nicotinate-nucleotide adenylyltransferase (EC 2.7.7.1, 2.7.7.18), encoded by NMA2 or NMA1.
- ATP + deamido-NAD(+) + H2O + L-glutamine -> AMP + diphosphate + H+ + L-glutamate + NAD in the cytoplasm. NAD synthase (EC 6.3.5.1), encoded by QNS1.
- 2 H+ + PRPP + quinolinate -> CO2 + diphosphate + nicotinic acid D-ribonucleotide in the mitochondrion. nicotinate-nucleotide diphosphorylase (carboxylating) (EC 2.4.2.19), encoded by BNA6.
- nicotinamide ribose + phosphate -> alpha-D-ribose 1-phosphate(2-) + H+ + nicotinamide in the cytoplasm. purine-nucleoside phosphorylase (EC 2.4.2.1, 2.4.2.28, 3.2.2.3), encoded by URH1 and MEU1 and PNP1.
- H2O + nicotinamide -> ammonium + nicotinate in the cytoplasm. nicotinamidase (EC 3.5.1.19), encoded by PNC1.
- ATP + H+ + nicotinate + PRPP -> ADP + diphosphate + nicotinic acid D-ribonucleotide + phosphate in the cytoplasm. NAPRtase (EC 6.3.4.21), encoded by NPT1.
- guanosine + phosphate <-> alpha-D-ribose 1-phosphate(2-) + guanine in the mitochondrion. guanosine phosphorylase (EC 2.4.2.1), encoded by PNP1.
- ATP + nicotinamide ribose -> ADP + H+ + NMN in the cytoplasm. ribosylnicotinamide kinase (EC 2.7.1.173, 2.7.1.22), encoded by NRK1.
- ATP + H+ + NMN -> diphosphate + NAD in the cytoplasm. nicotinamide-nucleotide adenylyltransferase (EC 2.7.7.1, 2.7.7.18), encoded by POF1 or NMA1.

Genes: PHM8, SDT1, ISN1, NPY1, YEF1, UTR1, POS5, SIR2, HST4, HST1, HST3, HST2, QNS1, NPT1, PNC1, POF1, NMA1, NMA2, BNA6, URH1, MEU1, PNP1, NRK1, UGA2

Subsystem: Nicotinate and nicotinamide metabolism